Exchange and demand reactions in an organism or community that the file does not name
Subsystem of iHeri (maureencarey/paradigm), a genome-scale metabolic model of an organism or community that the file does not name. It holds 157 reactions.

Boundary reactions, extracellular, both ways: L-Aspartate; Dodecanoate (n-C12:0); Phosphoethanolamine KDO(2)-lipid (A); Iron (Fe3+); Fe(III)dicitrate; Myo-Inositol; Isethionic acid; Potassium; Maltotriose; Maltotetraose; Sodium; (O16 antigen)x4 core oligosaccharide lipid A; Putrescine; Taurine; Tetradecanoate (n-C14:0); Zinc; H+; Citrate; Cold adapted KDO(2)-lipid (A); Core oligosaccharide lipid A diphosphate; Reduced glutathione; L-Histidine; IMP; Maltohexaose; Maltopentaose; Magnesium; Manganese; Molybdate; Octadecenoate (n-C18:1); Phosphate; L-Serine; Sulfate; Trehalose; KDO(2)-lipid IV(A); H2O; Ergosterol; Hexadecanoate (n-C16:0); Hexadecenoate (n-C16:1); Octadecanoate (n-C18:0); L-Glutamate; Glycine; Maltose; L-Proline; D-Ribose; Zymosterol; D-Glucose; Deoxyribose; Spermidine; D-Xylose; Thiosulfate; Maltoheptaose; Calcium; L-Arginine; D-Methionine; Fe2+; IDP; L-Alanine; Cys Gly; L-Glutamine; L-Leucine; Nickel; Two linked disacharide pentapeptide and tripeptide murein units (uncrosslinked, middle of chain); Phosphatidylethanolamine (18:0/18:2(9Z,12Z)); Phosphatidylethanolamine (18:1(11Z)/18:2(9Z,12Z)); Phosphatidylethanolamine (18:1(11Z)/18:3(5Z,9Z,12Z)); Phosphatidylethanolamine (18:1(9Z)/18:1(9Z)); Phosphatidylethanolamine (18:1(9Z)/18:4(5Z,9Z,12Z,15Z)); Phosphatidylglycerophosphate (1-(11Z)-octadecenoyl,2-hexadecanoyl, 18:1(11Z)/16:0); R Acetoin; L-Methionine; Decanoate (n-C10:0); Butanesulfonate; (enterobacterial common antigen)x4 core oligosaccharide lipid A; Hexanoate (n-C6:0); Core oligosaccharide lipid A; KDO(2)-lipid (A); Octanoate (n-C8:0); Tungstate; Fecosterol; 1' Phosphoethanolamin lipidIVa; Two disacharide linked murein units, pentapeptide corsslinked tripeptide (A2pm->A2pm) (middle of chain); 1-Phosphatidyl-D-myo-inositol (1-(9Z)-octadecenoyl,2-hexadecanoyl, 18:1(9Z)/16:0); Phosphatidylethanolamine (18:0/18:1(9Z)); Phosphatidylethanolamine (18:1(9Z)/18:2(9Z,12Z)); Phosphatidylglycerol (1-(11Z)-octadecenoyl,2-hexadecanoyl, 18:1(11Z)/16:0); Phosphatidylglycerol (1-(9Z)-octadecenoyl,2-hexadecanoyl, 18:1(9Z)/16:0); Phosphatidylglycerophosphate (1-(9Z)-octadecenoyl,2-hexadecanoyl, 18:1(9Z)/16:0); L methionine R oxide; L Methionine S oxide; Ferrichrome C24H38FeN9O11; Tetradecenoate (n-C14:1); 4-Amino-4-deoxy-L-arabinose modified core oligosaccharide lipid A; Episterol; Co2+; Phosphatidylethanolamine (18:0/18:3(5Z,9Z,12Z)); Phosphatidylethanolamine (18:0/18:4(5Z,9Z,12Z,15Z)); Phosphatidylethanolamine (18:1(11Z)/18:1(9Z)); Phosphatidylethanolamine (18:1(11Z)/18:4(5Z,9Z,12Z,15Z)); Phosphatidylethanolamine (18:2(9Z,12Z)/18:3(5Z,9Z,12Z)); 1,4-alpha-D-glucan; Lanosterol; 1-Phosphatidyl-D-myo-inositol (1-(11Z)-octadecenoyl,2-hexadecanoyl, 18:1(11Z)/16:0); Phosphatidylethanolamine (18:1(9Z)/18:3(5Z,9Z,12Z)); Phosphatidylethanolamine (ditetradecanoyl, n-C14:0); Phosphatidylglycerol (dihexadecanoyl, n-C16:0); Phosphatidylglycerophosphate (didodecanoyl, n-C12:0); Phosphatidylglycerophosphate (ditetradec-7-enoyl, n-C14:1); Heptosyl-glucosyl-heptosyl-heptosyl-kdo2-lipidA; Heptosyl-glucosyl-heptosyl-heptosyl-kdo2-lipidA (glucosediamine); 1,2-didodecanoyl-sn-glycerol 3-phosphate; 1,2-dioctadecanoyl-sn-glycerol 3-phosphate; 1,2-dioctadec-11-enoyl-sn-glycerol 3-phosphate; Phosphatidylserine (dioctadec-11-enoyl, n-C18:1); Phosphatidylethanolamine (didodecanoyl, n-C12:0); Phosphatidylethanolamine (dioctadecanoyl, n-C18:0); Phosphatidylethanolamine (dioctadec-11-enoyl, n-C18:1); Phosphatidylglycerol (ditetradec-7-enoyl, n-C14:1); Phosphatidylglycerol (dioctadecanoyl, n-C18:0); Phosphatidylglycerophosphate (ditetradecanoyl, n-C14:0); Phosphatidylserine (ditetradecanoyl, n-C14:0); 1,2-dihexadec-9-enoyl-sn-glycerol 3-phosphate; Phosphatidylserine (dioctadecanoyl, n-C18:0); Phosphatidylethanolamine (ditetradec-7-enoyl, n-C14:1); Phosphatidylglycerol (dihexadec-9-enoyl, n-C16:1); Phosphatidylglycerophosphate (dihexadecanoyl, n-C16:0); Phosphatidylglycerophosphate (dioctadec-11-enoyl, n-C18:1); Two disacharide linked murein units, tripeptide crosslinked tripeptide (A2pm->A2pm) (middle of chain); Two linked disacharide tripeptide murein units (uncrosslinked, middle of chain); Periplasmic lipid A binding protein; 1' Phosphoethanolamin lipidIVa; Phosphatidylethanolamine (dihexadecanoyl, n-C16:0); Phosphatidylethanolamine (dihexadec-9enoyl, n-C16:1); Phosphatidylglycerol (didodecanoyl, n-C12:0); Phosphatidylglycerol (ditetradecanoyl, n-C14:0); Phosphatidylglycerol (dioctadec-11-enoyl, n-C18:1); Phosphatidylglycerophosphate (dihexadec-9-enoyl, n-C16:1); Phosphatidylglycerophosphate (dioctadecanoyl, n-C18:0); 1,2-ditetradec-7-enoyl-sn-glycerol 3-phosphate; Phosphatidylserine (didodecanoyl, n-C12:0); Phosphatidylserine (dihexadecanoyl, n-C16:0); 1,2-ditetradecanoyl-sn-glycerol 3-phosphate; 1,2-dihexadecanoyl-sn-glycerol 3-phosphate; Phosphatidylserine (ditetradec-7-enoyl, n-C14:1); Phosphatidylserine (dihexadec-9-enoyl, n-C16:1); protein; Valyl-Histidyl-Asparagine; Asparaginyl-Asparaginyl-Arginine; Aspartyl-Valyl-Asparagine; Threonyl-Isoleucyl-Arginine; Threonyl-Asparaginyl-Tyrosine.
Boundary reactions, extracellular, both ways: Lysyl-Phenylalanyl-Isoleucine; Valyl-Tryptophanyl-Valine; Isoleucyl-Arginyl-Isoleucine; Isoleucyl-Asparaginyl-Histidine; Lysyl-Lysyl-Lysine; Hydrogen peroxide; Oxidized glutathione.